AGORA2 Clostridium clostridioforme 90B1: Glutamate metabolism
Organism: Clostridium clostridioforme 90B1
10 reactions and 28 genes.

reaction | equation | compartment | EC | gene rule | PMID
D-alanine transaminase | 2-Oxoglutarate + D-alanine ⇌ D-Glutamate + Pyruvate | cytosol | 2.6.1.21 | HMPREF1086_RS22610 | -
D-Glutamate hydro-lyase (cyclizing) | D-Glutamate ⇌ 5-Oxo-D-proline + H2O | cytosol | - | WP_002586828.1 or HMPREF1086_RS20080 | -
glutamate racemase | D-Glutamate ⇌ L-glutamate | cytosol | 5.1.1.3 | WP_038259373.1 or WP_002586277.1 or HMPREF1086_RS09585 or HMPREF1086_RS09600 | -
ATP:L-glutamate 1-phosphotransferase | ATP + L-glutamate + H+ ⇌ ADP + L-Glutamyl 1-phosphate | cytosol | - | WP_002584464.1 or WP_002583281.1 or HMPREF1086_RS05830 | -
Glutamine Synthetase | ATP + L-glutamate + Ammonium → ADP + L-glutamine + H+ + phosphate | cytosol | 6.3.1.2 | 999409.3.1470_19.peg or 999409.3.1992_18.peg | -
L-Glutamate:NADP+ oxidoreductase (transaminating) | 2 L-glutamate + NADP+ ⇌ 2-Oxoglutarate + L-glutamine + H+ + NADPH | cytosol | 1.4.1.13 | (HMPREF1086_RS08880 or HMPREF1086_RS16800 or HMPREF1086_RS22540) and (HMPREF1086_RS01320 or HMPREF1086_RS00560 or HMPREF1086_RS16795 or HMPREF1086_RS05985) | -
glutamate dehydrogenase (NADP) | L-glutamate + H2O + NADP+ ⇌ 2-Oxoglutarate + H+ + NADPH + Ammonium | cytosol | 1.4.1.4 | 999409.3.5606.peg or 999409.3.5616_8.peg | -
glutamate synthase (NADH2) | 2-Oxoglutarate + L-glutamine + H+ + NADH → 2 L-glutamate + NAD+ | cytosol | 1.4.1.13 | 999409.3.1301_2.peg or 999409.3.133_2.peg or 999409.3.291_2.peg or 999409.3.3549_2.peg or 999409.3.3550_1.peg or 999409.3.4789_1.peg | -
Glutamate Decarboxylase | L-glutamate + H+ → 4-Aminobutanoate + CO2 | cytosol | 4.1.1.15 | HMPREF1086_RS25375 | -
glutamate dehydrogenase (NAD) | L-glutamate + H2O + NAD+ → 2-Oxoglutarate + H+ + NADH + Ammonium | cytosol | 1.4.1.4 | 999409.3.5606.peg | -

Genes: HMPREF1086_RS22610, WP_002584464.1, WP_002583281.1, HMPREF1086_RS05830, 999409.3.1470_19.peg, 999409.3.1992_18.peg, HMPREF1086_RS25375, 999409.3.5606.peg, 999409.3.5616_8.peg, WP_002586828.1, HMPREF1086_RS20080, HMPREF1086_RS08880, HMPREF1086_RS16800, HMPREF1086_RS22540, HMPREF1086_RS01320, HMPREF1086_RS00560, HMPREF1086_RS16795, HMPREF1086_RS05985, WP_038259373.1, WP_002586277.1, HMPREF1086_RS09585, HMPREF1086_RS09600, 999409.3.1301_2.peg, 999409.3.133_2.peg, 999409.3.291_2.peg, 999409.3.3549_2.peg, 999409.3.3550_1.peg, 999409.3.4789_1.peg